Reactions with no subsystem in [Eubacterium] saphenum (part 2 of 2)
Subsystem of 51123.0 (lanl/friendlyNets), a genome-scale metabolic model of [Eubacterium] saphenum. It holds 212 reactions and 164 genes.

103. diacylglycerol kinase (n-C14:1), EC 2.7.1.107
   1,2-Diacyl-sn-glycerol ditetradec-7-enoyl + ATP -> 1,2-ditetradec-7-enoyl-sn-glycerol 3-phosphate + ADP  (cytosol)
   Genes: MCI7759346.1

104. anteisoheptadecanoyl-Diacylglycerol kinase, EC 2.7.1.107
   1,2-Dianteisoheptadecanoyl-sn-glycerol + ATP <-> 1,2-dianteisoheptadecanoyl-sn-glycerol 3-phosphate + ADP  (cytosol)
   Genes: MCI7759346.1

105. anteisoheptadecanoyl-phosphatidate cytidylyltransferase, EC 2.7.7.41
   CTP + 1,2-dianteisoheptadecanoyl-sn-glycerol 3-phosphate -> CDP-1,2-dianteisoheptadecanoylglycerol + PPi + H+  (cytosol)
   Genes: MCI7758509.1

106. O3-acetyl-L-serine:thiosulfate 2-amino-2-carboxyethyltransferase (reducing, L-cysteine-forming), EC 2.5.1.47, 2.5.1.49
   H2S2O3 + O-Acetyl-L-serine + trdrd -> Acetate + Sulfite + L-Cysteine + H+ + trdox  (cytosol)
   Genes: MCI7759054.1 or MCI7760459.1

107. 7-methyl-3-hydroxy-octanoyl-ACP hydro-lyase, EC 4.2.1.0
   7-methyl-3-hydroxy-octanoyl-ACP <-> 7-methyl-trans-oct-2-enoyl-ACP + H2O  (cytosol)
   Genes: MCI7759643.1 or MCI7760195.1

108. NAD kinase (dTTP), EC 2.7.1.23
   TTP + NAD -> dTDP + NADP + H+  (cytosol)
   Genes: MCI7758825.1

109. methionyl aminopeptidase
   gly-pro-L + H2O -> Glycine + L-Proline  (cytosol)
   Genes: MCI7758783.1

110. FACOAL150(anteiso), EC 6.2.1.3
   fa4 + ATP + CoA -> fa4coa + PPi + AMP  (cytosol)
   Genes: MCI7759556.1 or MCI7758836.1

111. anteisopentadecanoyl-1-acylglycerol-3-phosphate O-acyltransferase, EC 2.3.1.51
   1-anteisopentadecanoyl-sn-glycerol 3-phosphate + fa4coa -> CoA + H+ + 1,2-dianteisopentadecanoyl-sn-glycerol 3-phosphate  (cytosol)
   Genes: MCI7759491.1

112. anteisopentadecanoyl-phosphatidate cytidylyltransferase, EC 2.7.7.41
   1,2-dianteisopentadecanoyl-sn-glycerol 3-phosphate + CTP -> PPi + H+ + CDP-1,2-dianteisopentadecanoylglycerol  (cytosol)
   Genes: MCI7758509.1

113. anteisopentadecanoyl-Diacylglycerol kinase, EC 2.7.1.107
   1,2-Dianteisopentadecanoyl-sn-glycerol + ATP <-> ADP + 1,2-dianteisopentadecanoyl-sn-glycerol 3-phosphate  (cytosol)
   Genes: MCI7759346.1

114. isopentadecanoyl-Diacylglycerol kinase, EC 2.7.1.107
   1,2-Diisopentadecanoyl-sn-glycerol + ATP <-> 1,2-diisopentadecanoyl-sn-glycerol 3-phosphate + ADP  (cytosol)
   Genes: MCI7759346.1

115. isopentadecanoyl-phosphatidate cytidylyltransferase, EC 2.7.7.41
   CTP + 1,2-diisopentadecanoyl-sn-glycerol 3-phosphate -> PPi + H+ + CDP-1,2-diisopentadecanoylglycerol  (cytosol)
   Genes: MCI7758509.1

116. stearoyl-1-acylglycerol-3-phosphate O-acyltransferase, EC 2.3.1.51
   strcoa + 1-octadecanoyl-sn-glycerol 3-phosphate + H+ -> 1,2-dioctadecanoyl-sn-glycerol 3-phosphate + CoA  (cytosol)
   Genes: MCI7759491.1

117. CDP-diacylglycerol synthetase (n-C18:0), EC 2.7.7.41
   CTP + 1,2-dioctadecanoyl-sn-glycerol 3-phosphate -> CDP-1,2-dioctadecanoylglycerol + PPi + H+  (cytosol)
   Genes: MCI7758509.1

118. Phosphatidylserine syntase (n-C18:0), EC 2.7.8.8
   L-Serine + CDP-1,2-dioctadecanoylglycerol -> CMP + 2 H+ + phosphatidylserine dioctadecanoyl  (cytosol)

119. Phosphatidylserine decarboxylase (n-C18:0), EC 4.1.1.65
   phosphatidylserine dioctadecanoyl + 2 H+ -> CO2 + phosphatidylethanolamine dioctadecanoyl  (cytosol)

120. diacylglycerol kinase (n-C18:1), EC 2.7.1.107
   1,2-Diacyl-sn-glycerol dioctadec-11-enoyl + ATP <-> 1,2-dioctadec-11-enoyl-sn-glycerol 3-phosphate + ADP  (cytosol)
   Genes: MCI7759346.1

121. CDP-diacylglycerol synthetase (n-C18:1), EC 2.7.7.41
   CTP + 1,2-dioctadec-11-enoyl-sn-glycerol 3-phosphate -> PPi + H+ + CDP-1,2-dioctadec-11-enoylglycerol  (cytosol)
   Genes: MCI7758509.1

122. diacylglycerol kinase (n-C16:0), EC 2.7.1.107
   1,2-Diacyl-sn-glycerol dihexadecanoyl + ATP -> 1,2-dihexadecanoyl-sn-glycerol 3-phosphate + ADP  (cytosol)
   Genes: MCI7759346.1

123. 6-methyl-3-hydroxy-octanoyl-ACP hydro-lyase, EC 4.2.1.0
   6-methyl-3-hydroxy-octanoyl-ACP <-> 6-methyl-trans-oct-2-enoyl-ACP + H2O  (cytosol)
   Genes: MCI7759643.1 or MCI7760195.1

124. RNA transcription
   -> RNA transcription  (cytosol)
   Genes: (MCI7758654.1 or MCI7758653.1 or MCI7760049.1) and MCI7759145.1 and MCI7759906.1 and (MCI7758669.1 or MCI7759204.1) and MCI7759812.1 and (MCI7758654.1 or MCI7758653.1 or MCI7760049.1) and MCI7759077.1

125. murein D,D-carboxypeptidase (murein5p4p) (periplasm), EC 3.4.16.4
   two linked disacharide pentapeptide and tetrapeptide murein units (uncrosslinked, middle of chain) + H2O <-> D-Alanine + two linked disacharide tetrapeptide murein units (uncrosslinked, middle of chain)  (cytosol)
   Genes: MCI7758757.1 or MCI7759584.1 or MCI7759708.1

126. murein D,D-carboxypeptidase (murein5px4p) (periplasm), EC 3.4.16.4
   two disacharide linked murein units, pentapeptide crosslinked tetrapeptide (A2pm->D-ala) (middle of chain) + H2O <-> D-Alanine + two disacharide linked murein units, tetrapeptide corsslinked tetrapeptide (A2pm->D-ala) (middle of chain)  (cytosol)
   Genes: MCI7758757.1 or MCI7759584.1 or MCI7759708.1

127. D-alanine-poly(phosphoribitol) ligase, EC 6.1.1.13
   45 ATP + 45 D-Alanine + Prenol-45n teichoic acid -> Prenol-45n teichoic acid-alanine substituted + 45 PPi + 45 AMP + 90 H+  (cytosol)

128. stearoyl-lipoteichoic acid synthesis (n=24), unlinked, D-alanine substituted
   24 ATP + 24 D-Alanine + Stearoyllipoteichoic acid (n=24), linked, unsubstituted -> 24 PPi + 24 AMP + 48 H+ + Stearoyllipoteichoic acid (n=24), linked, D-alanine substituted  (cytosol)

129. murein D,D-endopeptidase (murein4px4p) (periplasm)
   two disacharide linked murein units, tetrapeptide corsslinked tetrapeptide (A2pm->D-ala) (middle of chain) + H2O <-> two linked disacharide tetrapeptide murein units (uncrosslinked, middle of chain)  (cytosol)
   Genes: MCI7758757.1 or MCI7759584.1 or MCI7759708.1

130. 3-hydroxyacyl-[acyl-carrier-protein] dehydratase (n-C18:1), EC 4.2.1.61
   (R)-3-hydroxy-cis-vacc-11-enoyl-[acyl-carrier protein] <-> trans-3-cis-11-vacceoyl-[acyl-carrier protein] + H2O  (cytosol)
   Genes: MCI7759643.1 or MCI7760195.1

131. aldehyde dehydrogenase (aminoacetaldehyde, NAD)
   Aminoacetaldehyde + H2O + NAD -> NADH + Glycine + 2 H+  (cytosol)
   Genes: MCI7759581.1

132. aminopeptidase, EC 3.4.13.18
   Ala-Leu + H2O -> L-Leucine + L-Alanine  (cytosol)
   Genes: MCI7758783.1

133. FACOAL170(anteiso), EC 6.2.1.3
   fa12 + ATP + CoA -> fa12coa + PPi + AMP  (cytosol)
   Genes: MCI7759556.1 or MCI7758836.1

134. anteisoheptadecanoyl-1-acylglycerol-3-phosphate O-acyltransferase, EC 2.3.1.51
   1-anteisoheptadecanoyl-sn-glycerol 3-phosphate + fa12coa -> CoA + H+ + 1,2-dianteisoheptadecanoyl-sn-glycerol 3-phosphate  (cytosol)
   Genes: MCI7759491.1

135. Protein biosynthesis
   -> Protein biosynthesis  (cytosol)
   Genes: (MCI7759409.1 and MCI7759394.1 and MCI7759786.1 and MCI7759330.1 and MCI7759034.1 and MCI7759520.1 and MCI7759019.1 and MCI7759021.1 and MCI7758883.1 and MCI7759960.1 and MCI7759024.1 and (MCI7760470.1 or MCI7759388.1) and MCI7759149.1 and MCI7758779.1 and MCI7760211.1 and (MCI7759173.1 or MCI7758874.1) and MCI7759030.1 and MCI7759376.1 and MCI7760471.1 and MCI7759033.1 and MCI7759038.1 and MCI7759776.1 and MCI7760212.1 and MCI7759037.1 and MCI7760342.1 and (MCI7758843.1 or MCI7760009.1) and MCI7760276.1 and MCI7759027.1 and MCI7759777.1 and MCI7759146.1 and MCI7760395.1 and MCI7758428.1 and MCI7759035.1 and MCI7759025.1 and (MCI7760294.1 or MCI7758665.1) and MCI7759018.1 and MCI7759843.1 and MCI7759036.1 and (MCI7760335.1 or MCI7758659.1) and MCI7760171.1 and MCI7759031.1 and MCI7760271.1 and MCI7759040.1 and MCI7759028.1 and MCI7759633.1 and MCI7759075.1 and MCI7759022.1 and MCI7759023.1 and MCI7759392.1 and MCI7758780.1 and MCI7759928.1 and MCI7759063.1 and MCI7760052.1 and MCI7759020.1 and MCI7759813.1 and MCI7758867.1 and MCI7759200.1 and MCI7759263.1 and MCI7759927.1 and MCI7760475.1 and (MCI7758778.1 or MCI7759811.1) and MCI7759032.1 and MCI7760434.1 and MCI7759029.1 and MCI7759518.1 and MCI7759026.1) or MCI7760128.1 or MCI7759125.1 or MCI7759074.1

136. polyphosphate kinase, EC 2.7.4.1
   ATP + Phosphate <-> ADP + PPi  (cytosol)
   Genes: MCI7759162.1 or MCI7758623.1 or MCI7759720.1 or MCI7758599.1

137. aldehyde dehydrogenase (glyoxylate, NAD)
   Glyoxalate + H2O + NAD <-> Oxalate + NADH + 2 H+  (cytosol)
   Genes: MCI7759581.1

138. N-Acetyl-D-glucosamine(anhydrous)N-Acetylmuramyl-tripeptide amidase
   N-Acetyl-D-glucosamine(anhydrous)N-Acetylmuramyl-tripeptide + H2O <-> L-alanine-D-glutamate-meso-2,6-diaminoheptanedioate + N-Acetyl-D-glucosamine(anhydrous)N-Acetylmuramic acid  (cytosol)
   Genes: MCI7760457.1 or MCI7759799.1 or MCI7760172.1

139. anhydrous-N-Acetylmuramyl-tripeptide amidase
   1,6-anhydrous-N-Acetylmuramyl-tripeptide + H2O <-> 1,6-anhydrous-N-Acetylmuramate + L-alanine-D-glutamate-meso-2,6-diaminoheptanedioate  (cytosol)
   Genes: MCI7760457.1 or MCI7759799.1 or MCI7760172.1

140. anhydrous-N-Acetylmuramyl-tetrapeptide amidase
   1,6-anhydrous-N-Acetylmuramyl-tetrapeptide + H2O <-> L-alanine-D-glutamate-meso-2,6-diaminoheptanedioate-D-alanine + 1,6-anhydrous-N-Acetylmuramate  (cytosol)
   Genes: MCI7760457.1 or MCI7759799.1 or MCI7760172.1

141. N-Acetyl-D-glucosamine(anhydrous)N-Acetylmuramyl-tetrapeptide amidase
   N-Acetyl-D-glucosamine(anhydrous)N-Acetylmuramyl-tetrapeptide + H2O <-> L-alanine-D-glutamate-meso-2,6-diaminoheptanedioate-D-alanine + N-Acetyl-D-glucosamine(anhydrous)N-Acetylmuramic acid  (cytosol)
   Genes: MCI7760457.1 or MCI7759799.1 or MCI7760172.1

142. isohexadecanoyl-Diacylglycerol kinase, EC 2.7.1.107
   1,2-Diisohexadecanoyl-sn-glycerol + ATP -> ADP + 1,2-diisohexadecanoyl-sn-glycerol 3-phosphate  (cytosol)
   Genes: MCI7759346.1

143. Lysophospholipase L2 (2-acylglycerophosphoglycerol, n-C14:1), EC 3.1.1.5
   2-Acyl-sn-glycero-3-phosphoglycerol tetradec-7-enoyl + H2O -> H+ + Glycerophosphoglycerol + tetradecenoate  (cytosol)
   Genes: MCI7758674.1

144. diacylglycerol kinase (n-C18:0), EC 2.7.1.107
   1,2-Diacyl-sn-glycerol dioctadecanoyl + ATP -> ADP + 1,2-dioctadecanoyl-sn-glycerol 3-phosphate  (cytosol)
   Genes: MCI7759346.1

145. 1-Deoxy-D-xylulose kinase, EC 2.7.1.-
   1-Deoxy-D-xylulose + ATP -> 1-deoxy-D-xylulose5-phosphate + ADP + H+  (cytosol)
   Genes: MCI7760242.1

146. 3-Phospho-D-glyceroyl phosphate phosphohydrolase, EC 3.6.1.7
   H2O + 1,3-Bisphospho-D-glycerate -> Phosphate + H+ + 3-Phosphoglycerate  (cytosol)
   Genes: MCI7758405.1

147. ATP:D-fructose 6-phosphotransferase, EC 2.7.1.1, 2.7.1.4
   D-Fructose + ATP -> ADP + H+ + D-fructose-6-phosphate  (cytosol)
   Genes: MCI7760389.1

148. D-glucose-6-phosphate aldose-ketose-isomerase, EC 5.3.1.9
   D-glucose-6-phosphate <-> D-fructose-6-phosphate  (cytosol)
   Genes: MCI7759374.1

149. 1-octadec-7-enoyl-sn-glycerol 3-phosphate O-acyltransferase (n-C18:1), EC 2.3.1.51
   Octadecenoyl-ACP + H+ + 1-octadec-11-enoyl-sn-glycerol 3-phosphate -> ACP + 1,2-dioctadec-11-enoyl-sn-glycerol 3-phosphate  (cytosol)
   Genes: MCI7759491.1 or MCI7758644.1

150. 13-methyl-3-hydroxy-tetra-decanoyl-ACP hydro-lyase, EC 4.2.1.0
   13-methyl-3-hydroxy-tetra-decanoyl-ACP <-> 13-methyl-trans-tetra-dec-2-enoyl-ACP + H2O  (cytosol)
   Genes: MCI7759643.1 or MCI7760195.1

151. isoheptadecanoyl-Diacylglycerol kinase, EC 2.7.1.107
   1,2-Diisoheptadecanoyl-sn-glycerol + ATP <-> ADP + 1,2-diisoheptadecanoyl-sn-glycerol 3-phosphate  (cytosol)
   Genes: MCI7759346.1

152. isoheptadecanoyl-phosphatidate cytidylyltransferase, EC 2.7.7.41
   CTP + 1,2-diisoheptadecanoyl-sn-glycerol 3-phosphate -> PPi + H+ + CDP-1,2-diisoheptadecanoylglycerol  (cytosol)
   Genes: MCI7758509.1

153. 3-hydroxyacyl-[acyl-carrier-protein] dehydratase (n-C18:0), EC 4.2.1.61
   R-3-Hydroxyoctadecanoyl-acyl-carrierprotein- <-> trans-octadec-2-enoyl-[acyl-carrier protein] + H2O  (cytosol)
   Genes: MCI7759643.1 or MCI7760195.1

154. 3-Oxooctodecanoyl-ACP:malonyl-[acyl-carrier-protein] C-acyltransferase (decarboxylating), EC 2.3.1.0
   hexadecanoyl-acp + Malonyl-acyl-carrierprotein- -> CO2 + ACP + 3-Oxooctodecanoyl-ACP  (cytosol)
   Genes: MCI7759641.1 or MCI7760197.1

155. 3-Hydroxyoctodecanoyl-ACP:NADP+ oxidoreductase, EC 1.1.1.0
   3-Oxooctodecanoyl-ACP + NADPH + H+ <-> 3-Hydroxyoctodecanoyl-ACP + NADP  (cytosol)
   Genes: MCI7760198.1

156. trans-Octodec-2-enoyl-ACP hydro-lyase, EC 4.2.1.0
   3-Hydroxyoctodecanoyl-ACP <-> trans-Octodec-2-enoyl-ACP + H2O  (cytosol)
   Genes: MCI7759643.1 or MCI7760195.1

157. 9-methyl-3-hydroxy-decanoyl-ACP hydro-lyase, EC 4.2.1.0
   9-methyl-3-hydroxy-decanoyl-ACP <-> 9-methyl-trans-dec-2-enoyl-ACP + H2O  (cytosol)
   Genes: MCI7759643.1 or MCI7760195.1

158. Lysophospholipase L2 (2-acylglycerophosphoethanolamine, n-C14:1), EC 3.1.1.5
   2-Acyl-sn-glycero-3-phosphoethanolamine tetradec-7-enoyl + H2O -> H+ + Glycerophosphoethanolamine + tetradecenoate  (cytosol)
   Genes: MCI7758674.1

159. FACOAL140(ISO), EC 6.2.1.3
   fa1 + ATP + CoA -> PPi + AMP + fa1coa  (cytosol)
   Genes: MCI7759556.1 or MCI7758836.1

160. isotetradecanoyl-1-acylglycerol-3-phosphate O-acyltransferase, EC 2.3.1.51
   fa1coa + 1-isotetradecanoyl-sn-glycerol 3-phosphate -> CoA + H+ + 1,2-diisotetradecanoyl-sn-glycerol 3-phosphate  (cytosol)
   Genes: MCI7759491.1

161. isotetradecanoyl-phosphatidate cytidylyltransferase, EC 2.7.7.41
   1,2-diisotetradecanoyl-sn-glycerol 3-phosphate + CTP -> CDP-1,2-diisotetradecanoylglycerol + PPi + H+  (cytosol)
   Genes: MCI7758509.1

162. isotetradecanoyl-Diacylglycerol kinase, EC 2.7.1.107
   1,2-Diisotetradecanoyl-sn-glycerol + ATP <-> ADP + 1,2-diisotetradecanoyl-sn-glycerol 3-phosphate  (cytosol)
   Genes: MCI7759346.1

163. 1-octadecanoyl-sn-glycerol 3-phosphate O-acyltransferase (n-C18:0), EC 2.3.1.51
   Octadecanoyl-ACP + 2 H+ + 1-octadecanoyl-sn-glycerol 3-phosphate -> ACP + 1,2-dioctadecanoyl-sn-glycerol 3-phosphate  (cytosol)
   Genes: MCI7759491.1

164. FACOAL170(ISO), EC 6.2.1.3
   fa11 + ATP + CoA -> PPi + AMP + fa11coa  (cytosol)
   Genes: MCI7759556.1 or MCI7758836.1

165. isoheptadecanoyl-1-acylglycerol-3-phosphate O-acyltransferase, EC 2.3.1.51
   fa11coa + 1-isoheptadecanoyl-sn-glycerol 3-phosphate -> 1,2-diisoheptadecanoyl-sn-glycerol 3-phosphate + CoA + H+  (cytosol)
   Genes: MCI7759491.1

166. Lysophospholipase L1 (2-acylglycerophosphoethanolamine, n-C18:0) (periplasm), EC 3.1.1.5
   H2O + H+ + L-2-Lysophosphatidylethanolamine -> Glycerophosphoethanolamine + ocdca  (cytosol)
   Genes: MCI7758674.1

167. FACOAL150(ISO), EC 6.2.1.3
   fa3 + ATP + CoA -> PPi + AMP + fa3coa  (cytosol)
   Genes: MCI7759556.1 or MCI7758836.1

168. isopentadecanoyl-1-acylglycerol-3-phosphate O-acyltransferase, EC 2.3.1.51
   fa3coa + 1-isopentadecanoyl-sn-glycerol 3-phosphate -> CoA + H+ + 1,2-diisopentadecanoyl-sn-glycerol 3-phosphate  (cytosol)
   Genes: MCI7759491.1

169. Lysophospholipase L2 (2-acylglycerophosphotidate, n-C14:1), EC 3.1.1.5
   2-tetradec-7-enoyl-sn-glycerol 3-phosphate + H2O -> 2 H+ + Glycerol-3-phosphate + tetradecenoate  (cytosol)
   Genes: MCI7758674.1

170. murein D,D-endopeptidase (murein4px4px4p) (periplasm)
   three disacharide linked murein units (tetrapeptide crosslinked tetrapeptide (A2pm->D-ala) & tetrapeptide corsslinked tetrapeptide (A2pm->D-ala)) (middle of chain) + H2O <-> three disacharide linked murein units (tetrapeptide crosslinked tetrapeptide (A2pm->D-ala), one uncrosslinked tetrapaptide) (middle of chain)  (cytosol)
   Genes: MCI7758757.1 or MCI7759584.1 or MCI7759708.1

171. myristoyl-1-acylglycerol-3-phosphate O-acyltransferase, EC 2.3.1.51
   Myristoyl-CoA + H+ + 1-tetradecanoyl-sn-glycerol 3-phosphate -> CoA + 1,2-ditetradecanoyl-sn-glycerol 3-phosphate  (cytosol)
   Genes: MCI7759491.1

172. diacylglycerol kinase (n-C12:0), EC 2.7.1.107
   1,2-Diacyl-sn-glycerol didodecanoyl + ATP -> ADP + 1,2-didodecanoyl-sn-glycerol 3-phosphate  (cytosol)
   Genes: MCI7759346.1

173. Maltodextrin phosphorylase (maltohexaose)
   Phosphate + Maltohexaose <-> Glucose-1-phosphate + Maltopentaose  (cytosol)
   Genes: MCI7759086.1 or MCI7759390.1

174. Maltodextrin phosphorylase (maltopentaose)
   Maltopentaose + Phosphate <-> Glucose-1-phosphate + Maltotetraose  (cytosol)
   Genes: MCI7759086.1 or MCI7759390.1

175. 1,4-alpha-glucan-branching enzyme
   Phosphate + Glycogen <-> Glucose-1-phosphate + glycogen(n-1)  (cytosol)
   Genes: MCI7759086.1 or MCI7759390.1

176. glycogen synthase (ADPGlc), EC 2.4.1.21
   glycogen(n-1) + ADPglucose <-> Glycogen + ADP  (cytosol)
   Genes: MCI7760444.1

177. 3-hydroxyacyl-[acyl-carrier-protein] dehydratase (n-C14:1), EC 4.2.1.61
   (R)-3-hydroxy-cis-myristol-7-eoyl-[acyl-carrier protein] <-> trans-3-cis-7-myristoleoyl-[acyl-carrier protein] + H2O  (cytosol)
   Genes: MCI7759643.1 or MCI7760195.1

178. 4-amino-2-methyl-5-phosphomethylpyrimidine synthetase
   H2O + NAD + AIR <-> NADH + 2 Formate + 4 H+ + 4-Amino-5-phosphomethyl-2-methylpyrimidine  (cytosol)
   Genes: MCI7759616.1

179. polyphosphate kinase, EC 2.7.4.1
   ATP + PPi + H+ <-> ADP + Triphosphate  (cytosol)
   Genes: MCI7759162.1 or MCI7758623.1 or MCI7759720.1 or MCI7758599.1

180. adenylate kinase (Inorganic triphosphate)
   AMP + Triphosphate <-> ADP + PPi  (cytosol)
   Genes: MCI7759016.1

181. Nucleoside triphosphate pyrophosphorylase (dttp), EC 3.6.1.-
   H2O + TTP -> PPi + 2 H+ + dTMP  (cytosol)
   Genes: MCI7759238.1 or MCI7759163.1

182. diacylglycerol kinase (n-C14:0), EC 2.7.1.107
   1,2-Diacyl-sn-glycerol ditetradecanoyl + ATP -> ADP + 1,2-ditetradecanoyl-sn-glycerol 3-phosphate  (cytosol)
   Genes: MCI7759346.1

183. (S)-2-Aceto-2-hydroxybutanoate pyruvate-lyase (carboxylating), EC 2.2.1.6
   2-Oxobutyrate + 2-Hydroxyethyl-ThPP <-> TPP + 2-Aceto-2-hydroxybutanoate  (cytosol)
   Genes: (MCI7758557.1 or MCI7758904.1) and (MCI7758556.1 or MCI7758905.1 or MCI7760123.1)

184. diacylglycerol kinase (n-C16:1), EC 2.7.1.107
   1,2-Diacyl-sn-glycerol dihexadec-9-enoyl + ATP -> ADP + 1,2-dihexadec-9-enoyl-sn-glycerol 3-phosphate  (cytosol)
   Genes: MCI7759346.1

185. rxn04132
   5-Hydroxyisourate + H2O -> CO2 + H+ + (R)-Allantoin  (cytosol)

186. rxn04133
   H2O + 5-Hydroxyisourate -> Allantoin + CO2 + H+  (cytosol)

187. RXN-13329
   NH3 + Glyoxalate -> H2O + Iminoglycine  (cytosol)

188. rxn12008, EC 2.5.1.-
   all-trans-Heptaprenyl diphosphate + Isopentenyldiphosphate -> Farnesylfarnesylgeraniol + PPi + H+  (cytosol)

189. O-Succinylbenzoyl-CoA 1,4-dihydroxy-2-naphthoate-lyase, EC 4.1.3.36
   Succinylbenzoyl-CoA -> CoA + 1-4-Dihydroxy-2-naphthoate  (cytosol)

190. diaminopimelate dehydrogenase
   NADPH + NH3 + 2 H+ + tetrahydrodipicolinate -> NADP + meso-2,6-Diaminopimelate  (cytosol)

191. TECA4S
   30 UDP-N-acetyl-D-galactosamine + H2O + 30 UDP-glucose -> 30 UDP + 30 H+ + 30 UMP + tcam  (cytosol)

192. NCAIR synthetase and NCAIR mutase
   ATP + H2CO3 + AIR -> ADP + Phosphate + H+ + 5'-Phosphoribosyl-4-carboxy-5-aminoimidazole  (cytosol)

193. nitrite Reductase (Ubiquinole-8, periplasm)
   3 Ubiquinol-8 + 2 H+ + Nitrite -> 2 H2O + NH3 + 3 Ubiquinone-8  (cytosol)

194. stearoyl-UDP-glucosyltransferase (monoglucosyl)
   UDP-glucose + 1,2-Diacyl-sn-glycerol dioctadecanoyl -> Monoglucosyl-1,2 distearoylglycerol + UDP  (cytosol)

195. stearoyl-UDP-glucosyltransferase (diglucosyl)
   UDP-glucose + Monoglucosyl-1,2 distearoylglycerol -> UDP + Diglucosyl-1,2 distearoylglycerol  (cytosol)

196. stearoyl-lipoteichoic acid synthesis (n=24), linked, unsubstituted, EC 2.7.8.12
   24 CDPglycerol + Diglucosyl-1,2 distearoylglycerol -> 24 CMP + 24 H+ + Stearoyllipoteichoic acid (n=24), linked, unsubstituted  (cytosol)

197. stearoyl-lipoteichoic acid synthesis (n=24), linked, N-acetylglucosamine substituted, EC 2.7.8.-
   24 UDP-N-acetylglucosamine + Stearoyllipoteichoic acid (n=24), linked, unsubstituted -> 24 UDP + Stearoyllipoteichoic acid (n=24), linked, N-acetyl-D-glucosamine  (cytosol)

198. stearoyl-lipoteichoic acid synthesis (n=24), linked, glucose substituted, EC 2.4.1.52
   24 UDP-glucose + Stearoyllipoteichoic acid (n=24), linked, unsubstituted -> 24 UDP + Stearoyllipoteichoic acid (n=24), linked, glucose substituted  (cytosol)

199. Adenosine 3',5'-bisphosphate 3'-phosphohydrolase, EC 3.1.3.7
   H2O + Adenosine 3-5-bisphosphate -> Phosphate + AMP  (cytosol)

200. CDP-glycerol:poly(glycerophosphate) glycerophosphotransferase, EC 2.7.8.12
   45 CDPglycerol + N-Acetyl-beta-D-mannosaminyl-1,4-N-acetyl-D- glucosaminyldiphosphoundecaprenol -> 45 CMP + 45 H+ + Prenol-45n teichoic acid  (cytosol)

201. Poly(glycerol-phosphate) alpha-glucosyltransferase, EC 2.4.1.52
   Prenol-45n teichoic acid + 45 UDP-glucose -> 45 UDP + Prenol-45n teichoic acid-glucose substituted  (cytosol)

202. L-Arginine,NADPH:oxygen oxidoreductase (nitric-oxide-forming), EC 1.14.13.39
   NADPH + 3 O2 + 2 L-Arginine -> 2 H2O + NADP + H+ + 2 Citrulline + 2 NO  (cytosol)

203. nitric oxide, NAD(P)H2:oxygen oxidoreductase, EC 1.14.12.17
   2 NO + NADH + 2 O2 -> 2 Nitrate + NAD + H+  (cytosol)

204. CYSTATHIONASE-RXN
   H2O + (2R)-2-azaniumyl-4-{[(2R)-2-azaniumyl-2-carboxylatoethyl]sulfanyl}butanoate -> L-Cysteine + L-Homoserine  (cytosol)

205. RXN-7678
   NADP + Chlorophyll b -> NADPH + O2 + 7(1)-Hydroxychlorophyll a  (cytosol)

206. biotin-carboxyl-carrier-protein:carbon-dioxide ligase (ADP-forming), EC 6.3.4.14
   H2CO3 + Holo-[carboxylase] + ATP -> Carboxybiotin-carboxyl-carrier protein + ADP + Phosphate + H+  (cytosol)
   Genes: MCI7760196.1 and (MCI7760330.1 or MCI7759780.1) and MCI7759832.1

207. Acetyl-CoA:carbon-dioxide ligase (ADP-forming), EC 6.4.1.2
   Acetyl-CoA + Carboxybiotin-carboxyl-carrier protein -> Malonyl-CoA + Holo-[carboxylase]  (cytosol)
   Genes: (MCI7759834.1 or MCI7759386.1) and (MCI7759833.1 or MCI7759386.1)

208. UTP:pyruvate 2-O-phosphotransferase, EC 2.7.1.40
   UTP + Pyruvate -> UDP + Phosphoenolpyruvate + H+  (cytosol)
   Genes: MCI7760285.1

209. pyruvate ferredoxin oxidoreductase, EC 1.2.7.1
   Reducedferredoxin + CO2 + Acetyl-CoA + H+ <-> Oxidizedferredoxin + CoA + Pyruvate  (cytosol)
   Genes: MCI7759901.1 or MCI7759058.1

210. CTP:pyruvate 2-O-phosphotransferase, EC 2.7.1.40
   Pyruvate + CTP -> Phosphoenolpyruvate + H+ + CDP  (cytosol)
   Genes: MCI7760285.1

211. 2-Acetolactate pyruvate-lyase (carboxylating), EC 2.2.1.6
   Pyruvate + 2-Hydroxyethyl-ThPP -> TPP + ALCTT  (cytosol)

212. 3-(indol-3-yl)pyruvate:ferredoxin oxidoreductase (decarboxylating,CoA-indole-acetylating), EC 1.2.7.8
   Indolepyruvate + CoA + Oxidizedferredoxin <-> S-2-(Indol-3-yl)acetyl-CoA + CO2 + Reducedferredoxin  (cytosol)
   Genes: MCI7759861.1 or MCI7760313.1 or MCI7759860.1 or MCI7760314.1